One subsystem of AGORA2 Lactobacillus crispatus MV 3A US, a genome-scale metabolic model of Lactobacillus crispatus MV 3A US, version 2.01: 8 reactions and 21 genes.
Reactions are grouped by the subsystem they have in other AGORA2 strains.

1. 2-Hydroxybutyrate:NAD+ Oxidoreductase, EC 1.1.1.27
   2-Hydroxybutyrate + NAD+ <=> 2-Oxobutanoate + H+ + NADH  (cytoplasm)
   Genes: WP_005721100.1 or HMPREF0508_RS01560 or E6A57_RS04900 [WP_005720302.1] or HMPREF0508_RS08475 or HMPREF0508_RS07755 or WP_005719855.1

2. ATP:branched-chain-fatty-acid 1-phosphotransferase
   ATP + H+ + Isobutyrate, 2-Methylpropanoate <=> 2-Methylpropanoyl phosphate + ADP  (cytoplasm)
   Genes: E6A57_RS04480 [WP_005721316.1] or WP_005719215.1

3. 3-Oxopropanoate:NADP+ oxidoreductase (decarboxylating, CoA-acetylating)
   CoA + 3-oxopropanoate + NADP+ <=> H+ + Malonyl-CoA + NADPH  (cytoplasm)
   Genes: WP_005724572.1 or HMPREF0508_RS01060

4. Malonyl CoA pyruvate carboxytransferase
   Malonyl-CoA + Pyruvate <=> Acetyl-CoA + Oxaloacetate  (cytoplasm)
   Genes: WP_005719456.1 or HMPREF0508_RS05000

5. S 2 Methyl 3 oxopropanoyl CoA pyruvate carboxyltransferase
   (S)-methylmalonyl-CoA(5-) + Pyruvate <=> Oxaloacetate + Propanoyl-CoA  (cytoplasm)
   Genes: WP_005719456.1 or HMPREF0508_RS05000

6. Propanoyl-CoA:acetyl-CoA C-acyltransferase
   choloyl-CoA(4-) + Propanoyl-CoA <=> 3alpha,7alpha,12alpha-trihydroxy-24-oxo-5beta-cholestan-26-oyl-CoA(4-) + CoA  (cytoplasm)
   Genes: HMPREF0508_RS03555

7. Phosphate acetyltransferase, EC 2.3.1.8
   phosphate + Propanoyl-CoA => CoA + Propanoyl phosphate  (cytoplasm)
   Genes: HMPREF0508_RS00280 or WP_005724507.1

8. Propionate kinase, EC 2.7.2.1
   ADP + Propanoyl phosphate <=> ATP + Propionate  (cytoplasm)
   Genes: WP_005720046.1 or HMPREF0508_RS05125 or E6A57_RS03785 [WP_005722775.1] or HMPREF0508_RS00475 or WP_005725004.1 or HMPREF0508_RS02305

Subsystem: Propanoate metabolism